ubiquinol-8 biosynthesis (eukaryotic) in Faecalibacterium prausnitzii
Subsystem of 853.0 (lanl/friendlyNets), a genome-scale metabolic model of Faecalibacterium prausnitzii. It holds 3 reactions.
The model file names no subsystems; reactions are grouped by the subsystem or pathway that their identifiers have in BiGG, VMH, KEGG or MetaCyc, so a group may be only a fragment of its pathway.

1. RXN-9277, EC 1.14.13.-
   NADPH + O2 + H+ + 3-Octaprenyl-4-hydroxybenzoate → 3,4-dihydroxy-5-all-trans-octaprenylbenzoate + H2O + NADP  (cytosol)

2. 3-octaprenyl-4,5-dihydroxybenzoate methyltransferase, EC 2.1.1.114
   S-Adenosyl-L-methionine + 3,4-dihydroxy-5-all-trans-octaprenylbenzoate → S-Adenosyl-homocysteine + H+ + 3-(3,7,11,15,19,23-octamethyltetracosa-2,6,10,14,18,22-hexaenyl) -4-hydroxy-5-methoxy-benzoic acid  (cytosol)

3. RXN-9283, EC 4.1.1.-
   3-(3,7,11,15,19,23-octamethyltetracosa-2,6,10,14,18,22-hexaenyl) -4-hydroxy-5-methoxy-benzoic acid + H+ → CO2 + 2-Octaprenyl-6-methoxyphenol  (cytosol)